# Cardiolipin Biosynthesis CL(i-15:0/18:0/i-18:0/i-22:0) (SMP0698665)

Organism: Rattus norvegicus
Category: Metabolite Pathway / Metabolic
Propagated by homology from SMP0240449

## Description
Cardiolipin (CL) is an important component of the inner mitochondrial membrane where it constitutes about 20% of the total lipid composition. It is essential for the optimal function of numerous enzymes that are involved in mitochondrial energy metabolism (Wikipedia). Cardiolipin biosynthesis occurs mainly in the mitochondria, but there also exists an alternative synthesis route for CDP-diacylglycerol that takes place in the endoplasmic reticulum. This second route may supplement this pathway. All membrane-localized enzymes are coloured dark green in the image. First, dihydroxyacetone phosphate (or glycerone phosphate) from glycolysis is used by the cytosolic enzyme glycerol-3-phosphate dehydrogenase [NAD(+)] to synthesize sn-glycerol 3-phosphate. Second, the mitochondrial outer membrane enzyme glycerol-3-phosphate acyltransferase esterifies an acyl-group to the sn-1 position of sn-glycerol 3-phosphate to form 1-acyl-sn-glycerol 3-phosphate (lysophosphatidic acid or LPA). Third, the enzyme 1-acyl-sn-glycerol-3-phosphate acyltransferase converts LPA into phosphatidic acid (PA or 1,2-diacyl-sn-glycerol 3-phosphate) by esterifying an acyl-group to the sn-2 position of the glycerol backbone. PA is then transferred to the inner mitochondrial membrane to continue cardiolipin synthesis. Fourth, magnesium-dependent phosphatidate cytidylyltransferase catalyzes the conversion of PA into CDP-diacylglycerol. Fifth, CDP-diacylglycerol--glycerol-3-phosphate 3-phosphatidyltransferase synthesizes phosphatidylglycerophosphate (PGP). Sixth, phosphatidylglycerophosphatase and protein-tyrosine phosphatase dephosphorylates PGP to form phosphatidylglycerol (PG). Last, cardiolipin synthase catalyzes the synthesis of cardiolipin by transferring a phosphatidyl group from a second CDP-diacylglycerol to PG. It requires a divalent metal cation cofactor.

## References
PMID 15057822, PMID 22673903, PMID 15489334, PMID 15632090